# Oxidative phosphorylation - Streptococcus iniae ISET0901
KEGG pathway siq00190
Organism: Streptococcus iniae ISET0901 (Prokaryotes > Bacteria > Bacilli > Streptococcus)
Genes are placed on KEGG's reference pathway by orthology. The organism may not use every step.
Class: Metabolism > Energy metabolism

Genes
* DQ08_00660: NADH dehydrogenase [K03885; EC 1.6.5.9]
* DQ08_00665: cytochrome D ubiquinol oxidase subunit I [K00425; EC 7.1.1.7]
* DQ08_00670: cytochrome C oxidase assembly protein [K00426; EC 7.1.1.7]
* DQ08_05845: ATP F0F1 synthase subunit alpha [K02111; EC 7.1.2.2, 7.2.2.1]
* DQ08_05835: ATP synthase subunit beta [K02112; EC 7.1.2.2, 7.2.2.1]
* DQ08_05840: ATP synthase F0F1 subunit gamma [K02115]
* DQ08_05850: ATP synthase F0F1 subunit delta [K02113]
* DQ08_05830: ATP synthase F0F1 subunit epsilon [K02114]
* DQ08_05860: ATP synthase F0F1 subunit A [K02108]
* DQ08_05855: ATP synthase F0F1 subunit B [K02109]
* DQ08_05865: ATP F0F1 synthase subunit C [K02110]
* DQ08_07285: inorganic pyrophosphatase [K15986; EC 3.6.1.1]

Modules complete in this genome
* F-type ATPase, prokaryotes and chloroplasts (M00157)
